Path2Models BMID000000140946: Lysine degradation
Organism: Spirochaeta smaragdinae (strain DSM 11293 / JCM 15392 / SEBR 4228)
10 reactions and 8 genes.
The model assigns no subsystems; reactions are grouped by the KEGG pathway of their KEGG reaction, so a group may be only a fragment of its pathway. Arrows are two-way because the pipeline did not curate directions.

1. D-Lysine:2-oxocarboxylate aminotransferase (MNXR15177_i), EC 2.6.1.21
   a 2-oxocarboxylate + D-lysinium(1+) ⇌ a D-amino acid + 6-amino-2-oxohexanoic acid zwitterion  (intracellular)
   Genes: Spirs_0479

2. N6-(L-1,3-Dicarboxypropyl)-L-lysine:NADP+ oxidoreductase (L-lysine-forming) (MNXR4762_i), EC 1.5.1.7, 1.5.1.8
   H2O + L-saccharopine + NADP(+) ⇌ H(+) + 2-oxoglutarate + NADPH + L-lysinium(1+)  (intracellular)
   Genes: Spirs_0908

3. N6-(L-1,3-Dicarboxypropyl)-L-lysine:NAD+ oxidoreductase (L-lysine-forming) (MNXR4761_i), EC 1.5.1.7
   H2O + L-saccharopine + NAD(+) ⇌ H(+) + NADH(2-) + 2-oxoglutarate + L-lysinium(1+)  (intracellular)
   Genes: Spirs_0908

4. L-Lysine 2,3-aminomutase (MNXR3345_i), EC 5.4.3.2
   L-lysinium(1+) ⇌ (3S)-3,6-diammoniohexanoate  (intracellular)
   Genes: Spirs_3983 or MetaCyc_GI0C_3725_MONOMER or MetaCyc_GI0C_4037_MONOMER

5. (3S)-3,6-Diaminohexanoate 5,6-aminomutase (MNXR6765_i), EC 5.4.3.3
   (3S)-3,6-diammoniohexanoate ⇌ (3S,5S)-3,5-diammoniohexanoate  (intracellular)

6. L-erythro-3,5-diaminohexanoate:NAD+ oxidoreductase (deaminating) (MNXR7279_i), EC 1.4.1.11, 1.4.1.-
   H(+) + NADH(2-) + NH4(+) + (5S)-5-amino-3-oxohexanoic acid zwitterion ⇌ (3S,5S)-3,5-diammoniohexanoate + H2O + NAD(+)  (intracellular)

7. 4-Trimethylammoniobutanal:NAD+ 1-oxidoreductase (MNXR6959_i), EC 1.2.1.3, 1.2.1.47
   H2O + NAD(+) + 4-trimethylammoniobutanal ⇌ 2 H(+) + NADH(2-) + 4-(trimethylammonio)butanoate  (intracellular)
   Genes: Spirs_0789 or Spirs_2741

8. N6-(L-1,3-Dicarboxypropyl)-L-lysine:NAD+ oxidoreductase (MNXR32776_i), EC 1.5.1.9
   H2O + L-saccharopine + NAD(+) ⇌ H(+) + NADH(2-) + allysine zwitterion + L-glutamate  (intracellular)
   Genes: MetaCyc_GI0C_917_MONOMER

9. Butanoyl-CoA:(acceptor) 2,3-oxidoreductase (MNXR410_i), EC 1.3.1.44, 1.3.8.1, 1.3.99.2
   H(+) + NADH(2-) + crotonoyl-CoA(4-) ⇌ butanoyl-CoA + NAD(+)  (intracellular)

10. L-3-Aminobutyryl-CoA ammonia-lyase (MNXR8615_i), EC 4.3.1.14
   NH4(+) + crotonoyl-CoA(4-) ⇌ L-3-aminobutanoyl-CoA(3-)  (intracellular)